One subsystem of Generated by homology with MetaCyc database (JunGeng/Microbiota-D3), a genome-scale metabolic model of an organism or community that the file does not name: 3 reactions and 3 genes.

reaction | equation | compartment | EC | gene rule | PMID
cob(I)alamin-dependent methionine synthase | 5-METHYL-THF-GLU-N + L-homocysteine -> L-methionine + H4PteGlun | system | 2.1.1.13 | WP_005357151.1 | -
aspartate kinase;aspartokinase | ATP + L-aspartate -> ADP + L-aspartyl-4-phosphate | system | 2.7.2.4 | WP_005357368.1 | -
aspartate semialdehyde dehydrogenase;aspartate-beta-semialdehyde dehydrogenase;aspartate-semialdehyde dehydrogenase | L-aspartate 4-semialdehyde + NADP+ + phosphate <-> L-aspartyl-4-phosphate + NADPH + H+ | system | 1.2.1.11 | WP_019662376.1 | -

Genes: WP_005357151.1, WP_005357368.1, WP_019662376.1

Subsystem: L-methionine biosynthesis IV (archaea)